One subsystem of 1618571.0 (lanl/friendlyNets), a genome-scale metabolic model of Candidatus Woesebacteria bacterium GW2011_GWB1_38_8b: 8 reactions and 4 genes.
The model file names no subsystems; reactions are grouped by the subsystem or pathway that their identifiers have in BiGG, VMH, KEGG or MetaCyc, so a group may be only a fragment of its pathway.

- 2-Phospho-D-glycerate <=> 3-Phosphoglycerate in the cytosol. 2-Phospho-D-glycerate 2,3-phosphomutase (EC 5.4.2.1, 5.4.2.11, 5.4.2.12), encoded by MCX6706034.1.
- 3-Phosphoglycerate + ATP <=> ADP + 1,3-Bisphospho-D-glycerate in the cytosol. ATP:3-phospho-D-glycerate 1-phosphotransferase (EC 2.7.2.3), encoded by MCX6706373.1.
- Glyceraldehyde3-phosphate + NAD + Phosphate <=> 1,3-Bisphospho-D-glycerate + NADH + H+ in the cytosol. D-Glyceraldehyde-3-phosphate:NAD+ oxidoreductase(phosphorylating) (EC 1.2.1.12, 1.2.1.59), encoded by MCX6705736.1.
- 2-Phospho-D-glycerate <=> H2O + Phosphoenolpyruvate in the cytosol. 2-phospho-D-glycerate hydro-lyase (phosphoenolpyruvate-forming) (EC 4.2.1.11), encoded by MCX6706033.1.
- Glycerone-phosphate => Glyceraldehyde3-phosphate in the cytosol. D-glyceraldehyde-3-phosphate aldose-ketose-isomerase (EC 5.3.1.1), no gene assigned.
- Glucose-1-phosphate => D-glucose-6-phosphate in the cytosol. alpha-D-Glucose 1-phosphate 1,6-phosphomutase (EC 5.4.2.2, 5.4.2.5), no gene assigned.
- 2-Hydroxyethyl-ThPP => Acetaldehyde + TPP in the cytosol. rxn00544 (EC 4.1.1.1), no gene assigned.
- Pyruvate + TPP + H+ => CO2 + 2-Hydroxyethyl-ThPP in the cytosol. pyruvate:thiamin diphosphate acetaldehydetransferase (decarboxylating) (EC 1.2.4.1, 2.2.1.6, 4.1.1.1), no gene assigned.

Genes: MCX6705736.1, MCX6706373.1, MCX6706034.1, MCX6706033.1

Subsystem: Glycolysis / Gluconeogenesis